Tyrosine, Tryptophan, and Phenylalanine Metabolism in an organism or community that the file does not name
Subsystem of Model Exported from COBRA Toolbox (beggi9/ElAA4), a genome-scale metabolic model of an organism or community that the file does not name. It holds 17 reactions and 19 genes.

1. 3-deoxy-D-arabino-heptulosonate 7-phosphate synthetase, EC 2.5.1.54
   H2O + Phosphoenolpyruvate + D-Erythrose 4-phosphate → Phosphate + 2-Dehydro-3-deoxy-D-arabino-heptonate 7-phosphate  (cytoplasm)
   Genes: COBRAProtein480 [BUE86_RS20050] or COBRAProtein479 [BUE86_RS07710] or COBRAProtein478 [BUE86_RS04965]

2. 3-dehydroquinate synthase, EC 4.2.3.4
   2-Dehydro-3-deoxy-D-arabino-heptonate 7-phosphate → Phosphate + 3-Dehydroquinate  (cytoplasm)
   Genes: COBRAProtein511 [BUE86_RS16255]

3. 3-dehydroquinate dehydratase, irreversible, EC 4.2.1.10
   3-Dehydroquinate → H2O + 3-Dehydroshikimate  (cytoplasm)

4. Shikimate dehydrogenase, EC 1.1.1.25, 1.1.1.282
   H+ + Nicotinamide adenine dinucleotide phosphate - reduced + 3-Dehydroshikimate ⇌ Nicotinamide adenine dinucleotide phosphate + Shikimate  (cytoplasm)
   Genes: COBRAProtein1192 [BUE86_RS16710]

5. Shikimate kinase, EC 2.7.1.71
   ATP + Shikimate → H+ + ADP + Shikimate 5-phosphate  (cytoplasm)
   Genes: COBRAProtein1194 [BUE86_RS16250] or COBRAProtein1193 [BUE86_RS09790]

6. 3-phosphoshikimate 1-carboxyvinyltransferase, EC 2.5.1.19
   Phosphoenolpyruvate + Shikimate 5-phosphate ⇌ Phosphate + 5-O-(1-Carboxyvinyl)-3-phosphoshikimate  (cytoplasm)
   Genes: COBRAProtein1110 [BUE86_RS06760]

7. Chorismate synthase, EC 4.2.3.5
   5-O-(1-Carboxyvinyl)-3-phosphoshikimate → Phosphate + Chorismate  (cytoplasm)
   Genes: COBRAProtein392 [BUE86_RS21095]

8. Anthranilate synthase, EC 4.1.3.27
   L-Glutamine + Chorismate → H+ + L-Glutamate + Pyruvate + Anthranilate  (cytoplasm)
   Genes: COBRAProtein262 [BUE86_RS01860] and COBRAProtein263 [BUE86_RS01865]

9. Anthranilate phosphoribosyltransferase, EC 2.4.2.18
   5-Phospho-alpha-D-ribose 1-diphosphate + Anthranilate → Diphosphate + N-(5-Phospho-D-ribosyl)anthranilate  (cytoplasm)
   Genes: COBRAProtein262 [BUE86_RS01860]

10. Phosphoribosylanthranilate isomerase (irreversible), EC 5.3.1.24
   N-(5-Phospho-D-ribosyl)anthranilate → 1-(2-Carboxyphenylamino)-1-deoxy-D-ribulose 5-phosphate  (cytoplasm)
   Genes: COBRAProtein796 [BUE86_RS01855]

11. Indole-3-glycerol-phosphate synthase, EC 4.1.1.48
   H+ + 1-(2-Carboxyphenylamino)-1-deoxy-D-ribulose 5-phosphate → H2O + CO2 + C'-(3-Indolyl)-glycerol 3-phosphate  (cytoplasm)
   Genes: COBRAProtein796 [BUE86_RS01855]

12. Tryptophan synthase (indoleglycerol phosphate), EC 4.2.1.20
   L-Serine + C'-(3-Indolyl)-glycerol 3-phosphate → H2O + Glyceraldehyde 3-phosphate + L-Tryptophan  (cytoplasm)
   Genes: COBRAProtein1265 [BUE86_RS01850] and COBRAProtein1264 [BUE86_RS01845]

13. Phenylalanine transaminase, EC 2.6.1.57, 2.6.1.5, 2.6.1.9, 2.6.1.1
   2-Oxoglutarate + L-Phenylalanine ⇌ L-Glutamate + Phenylpyruvate  (cytoplasm)
   Genes: COBRAProtein321 [BUE86_RS12915] or COBRAProtein320 [BUE86_RS06665] or COBRAProtein797 [BUE86_RS15095]

14. Tyrosine transaminase, EC 2.6.1.57, 2.6.1.5, 2.6.1.9, 2.6.1.1
   2-Oxoglutarate + L-Tyrosine ⇌ L-Glutamate + 3-(4-Hydroxyphenyl)pyruvate  (cytoplasm)
   Genes: COBRAProtein321 [BUE86_RS12915] or COBRAProtein320 [BUE86_RS06665] or COBRAProtein797 [BUE86_RS15095]

15. Chorismate mutase, EC 5.4.99.5
   Chorismate → Prephenate  (cytoplasm)
   Genes: COBRAProtein391 [BUE86_RS20065] or COBRAProtein390 [BUE86_RS20055]

16. Prephenate dehydrogenase, EC 1.3.1.12
   Nicotinamide adenine dinucleotide + Prephenate → Nicotinamide adenine dinucleotide - reduced + CO2 + 3-(4-Hydroxyphenyl)pyruvate  (cytoplasm)
   Genes: COBRAProtein390 [BUE86_RS20055]

17. Prephenate dehydratase, EC 4.2.1.91, 4.2.1.51
   H+ + Prephenate → H2O + CO2 + Phenylpyruvate  (cytoplasm)
   Genes: COBRAProtein391 [BUE86_RS20065]